Histidine metabolism - Burkholderia humptydooensis MSMB43
KEGG pathway bud00340
Organism: Burkholderia humptydooensis MSMB43 (Prokaryotes > Bacteria > Betaproteobacteria > Burkholderia)
Genes are placed on KEGG's reference pathway by orthology. The organism may not use every step.
Class: Metabolism > Amino acid metabolism

[Histidine biosynthesis, PRPP => histidine (module M00026, complete in this genome)]
(1) 5-Phospho-alpha-D-ribose 1-diphosphate <=> 1-(5-Phospho-D-ribosyl)-ATP. 1-(5-Phospho-D-ribosyl)-ATP + Diphosphate <=> ATP + 5-Phospho-alpha-D-ribose 1-diphosphate (R01071, EC 2.4.2.17). Catalysed by ATP phosphoribosyltransferase: hisG (AQ610_01935); ATP phosphoribosyltransferase regulatory subunit: hisZ (AQ610_08525).
(2) 1-(5-Phospho-D-ribosyl)-ATP => Phosphoribosyl-AMP. 1-(5-Phospho-D-ribosyl)-ATP + H2O <=> Phosphoribosyl-AMP + Diphosphate (R04035, EC 3.6.1.31). Catalysed by phosphoribosyl-ATP pyrophosphohydrolase: AQ610_01980.
(3) Phosphoribosyl-AMP => 5-(5-Phospho-D-ribosylaminoformimino)-1-(5-phosphoribosyl)-imidazole-4-carboxamide. Phosphoribosyl-AMP + H2O <=> 5-(5-Phospho-D-ribosylaminoformimino)-1-(5-phosphoribosyl)-imidazole-4-carboxamide (R04037, EC 3.5.4.19). Catalysed by phosphoribosyl-AMP cyclohydrolase: AQ610_01975.
(4) 5-(5-Phospho-D-ribosylaminoformimino)-1-(5-phosphoribosyl)-imidazole-4-carboxamide <=> N-(5'-Phospho-D-1'-ribulosylformimino)-5-amino-1-(5''-phospho-D-ribosyl)-4-imidazolecarboxamide (R04640, EC 5.3.1.16). Catalysed by phosphoribosylformimino-5-aminoimidazole carboxamide ribotide isomerase: AQ610_01965.
(5) N-(5'-Phospho-D-1'-ribulosylformimino)-5-amino-1-(5''-phospho-D-ribosyl)-4-imidazolecarboxamide => D-erythro-1-(Imidazol-4-yl)glycerol 3-phosphate. N-(5'-Phospho-D-1'-ribulosylformimino)-5-amino-1-(5''-phospho-D-ribosyl)-4-imidazolecarboxamide + L-Glutamine <=> D-erythro-1-(Imidazol-4-yl)glycerol 3-phosphate + 1-(5'-Phosphoribosyl)-5-amino-4-imidazolecarboxamide + L-Glutamate (R04558, EC 4.3.2.10). Catalysed by imidazole glycerol-phosphate synthase subunit HisF: AQ610_01970; imidazole glycerol-phosphate synthase subunit HisH: hisH (AQ610_01960).
(6) D-erythro-1-(Imidazol-4-yl)glycerol 3-phosphate => 3-(Imidazol-4-yl)-2-oxopropyl phosphate. D-erythro-1-(Imidazol-4-yl)glycerol 3-phosphate <=> 3-(Imidazol-4-yl)-2-oxopropyl phosphate + H2O (R03457, EC 4.2.1.19). Catalysed by imidazoleglycerol-phosphate dehydratase: AQ610_01950.
(7) 3-(Imidazol-4-yl)-2-oxopropyl phosphate <=> L-Histidinol phosphate. L-Histidinol phosphate + 2-Oxoglutarate <=> 3-(Imidazol-4-yl)-2-oxopropyl phosphate + L-Glutamate (R03243, EC 2.6.1.9). Catalysed by histidinol-phosphate aminotransferase: AQ610_01945, AQ610_16175, AQ610_19190.
(8) L-Histidinol phosphate => L-Histidinol. Reaction R03013. No gene is listed for this step.
(9) L-Histidinol => L-Histidinal. L-Histidinol + NAD+ <=> L-Histidinal + NADH + H+ (R03012, EC 1.1.1.23). Catalysed by histidinol dehydrogenase: AQ610_01940.
(10) L-Histidinal => L-Histidine. L-Histidinal + H2O + NAD+ <=> L-Histidine + NADH + H+ (R01163, EC 1.1.1.23). Catalysed by histidinol dehydrogenase: AQ610_01940.

[Histidine degradation, histidine => N-formiminoglutamate => glutamate (module M00045, complete in this genome)]
(1) L-Histidine => Urocanate. L-Histidine <=> Urocanate + Ammonia (R01168, EC 4.3.1.3). Catalysed by histidine ammonia-lyase: AQ610_06560, AQ610_19180.
(2) Urocanate => 4-Imidazolone-5-propanoate. 4-Imidazolone-5-propanoate <=> Urocanate + H2O (R02914, EC 4.2.1.49). Catalysed by urocanate hydratase: AQ610_06570, AQ610_19175.
(3) 4-Imidazolone-5-propanoate => N-Formimino-L-glutamate. 4-Imidazolone-5-propanoate + H2O <=> N-Formimino-L-glutamate (R02288, EC 3.5.2.7). Catalysed by imidazolonepropionase: AQ610_06580.
(4) N-Formimino-L-glutamate => N-Formyl-L-glutamate. N-Formimino-L-glutamate + H2O <=> N-Formyl-L-glutamate + Ammonia (R02286, EC 3.5.3.13). Catalysed by formimidoylglutamate deiminase: AQ610_06585.
(5) N-Formyl-L-glutamate => L-Glutamate. N-Formyl-L-glutamate + H2O <=> Formate + L-Glutamate (R00525, EC 3.5.1.68). Catalysed by N-formylglutamate deformylase: AQ610_06590.

[Further reactions]
L-Histidine => Hercynine. L-Histidine + 3 S-Adenosyl-L-methionine + H+ <=> Hercynine + 3 S-Adenosyl-L-homocysteine (R01169, EC 2.1.1.44). Catalysed by L-histidine Nalpha-methyltransferase: AQ610_27135.
Imidazole-4-acetaldehyde => Imidazole-4-acetate. Imidazole-4-acetaldehyde + NAD+ + H2O <=> Imidazole-4-acetate + NADH + H+ (R04065, EC 1.2.1.3). Catalysed by aldehyde dehydrogenase (NAD+): AQ610_08745, AQ610_14060.

[Modules complete in this genome]
Histidine biosynthesis, PRPP => histidine (M00026)
Histidine degradation, histidine => N-formiminoglutamate => glutamate (M00045)
